One subsystem of Path2Models BMID000000141196, a genome-scale metabolic model of Frankia sp. (strain CcI3): 20 reactions and 16 genes.
The model assigns no subsystems; reactions are grouped by the KEGG pathway of their KEGG reaction, so a group may be only a fragment of its pathway. Arrows are two-way because the pipeline did not curate directions.

- H2O + Myrtenol + an oxidized electron acceptor <-> AH2 + dioxygen + alpha-pinene in the intracellular. alpha-Pinene dehydrogenase (EC 1.14.-.-), encoded by Francci3_1397 or Francci3_1599 or Francci3_1604 or Francci3_1608 or Francci3_1769 or Francci3_1860 or Francci3_1930 or Francci3_2664.
- H2O + pinocarveol <-> 2 H(+) + dioxygen + alpha-pinene + 2 e(-) in the intracellular. alpha-Pinene monooxygenase (EC 1.14.-.-), encoded by Francci3_1397 or Francci3_1599 or Francci3_1604 or Francci3_1608 or Francci3_1769 or Francci3_1860 or Francci3_1930 or Francci3_2664.
- H2O + NADP(+) + (4S)-7-hydroxy-4-isoprenyl-7-methyl-2-oxo-oxepanone <-> H(+) + (1R,4S)-1-hydroxylimonen-2-one + dioxygen + NADPH in the intracellular. (1R,4S)-1-hydroxymenth-8-en-2-one,NADPH:oxygen oxidoreductase (EC 1.14.13.105), no gene assigned.
- H(+) + NADH(2-) + (1R,4S)-1-hydroxylimonen-2-one <-> (1R,2R,4S)-limonene-1,2-diol + NAD(+) in the intracellular. (1R,2R,4S)-menth-8-ene-1,2-diol:NAD+ 2-oxidoreductase (EC 1.1.1.297), no gene assigned.
- H2O + a (4S)-1,2-epoxymenth-8-ene <-> (1R,2R,4S)-limonene-1,2-diol in the intracellular. limonene-1,2-epoxide hydrolase (EC 3.3.2.8), encoded by MetaCyc_GI1F_3471_MONOMER.
- H2O + perillyl aldehyde + NAD(+) <-> 2 H(+) + NADH(2-) + perillate in the intracellular. Aldehyde:NAD+ oxidoreductase (EC 1.2.1.3), encoded by Francci3_2784 or Francci3_2872 or Francci3_2944.
- H2O + ADP + phosphate + Perillyl-CoA <-> CoA + perillate + ATP in the intracellular. perillic acid:CoA ligase (ADP-forming) (EC 6.2.1.-), encoded by Francci3_1806.
- diphosphate(3-) + AMP + H2O + Perillyl-CoA <-> CoA + perillate + ATP in the intracellular. perillic acid:CoA ligase (AMP-forming) (EC 6.2.1.-), encoded by Francci3_1806.
- H2O + NADP(+) + a (4S)-1,2-epoxymenth-8-ene <-> H(+) + dioxygen + NADPH + (4S)-limonene in the intracellular. (S)-limonene,NADPH:oxygen oxidoreductase (EC 1.14.13.107), no gene assigned.
- 3-Hydroxy-2,6-dimethyl-5-methylene-heptanoyl-CoA <-> trans-2-Methyl-5-isopropylhexa-2,5-dienoyl-CoA + H2O in the intracellular. trans-2-Methyl-5-isopropylhexa-2,5-dienoyl-CoA hydro-lyase (EC 4.2.1.17), encoded by Francci3_1329.
- diphosphate(3-) + trans-2-Methyl-5-isopropylhexa-2,5-dienoyl-CoA + AMP <-> CoA + ATP + trans-2-Methyl-5-isopropylhexa-2,5-dienoic acid in the intracellular. trans-2-Methyl-5-isopropylhexa-2,5-dienoate-CoA ligase (EC 6.2.1.-), encoded by Francci3_1806.
- 3-Hydroxy-2,6-dimethyl-5-methylene-heptanoyl-CoA <-> cis-2-Methyl-5-isopropylhexa-2,5-dienoyl-CoA + H2O in the intracellular. cis-2-Methyl-5-isopropylhexa-2,5-dienoyl-CoA hydro-lyase (EC 4.2.1.17), encoded by Francci3_1329.
- cis-2-Methyl-5-isopropylhexa-2,5-dienoyl-CoA + diphosphate(3-) + AMP <-> CoA + ATP + cis-2-Methyl-5-isopropylhexa-2,5-dienoic acid in the intracellular. cis-2-Methyl-5-isopropylhexa-2,5-dienoate-CoA ligase (EC 6.2.1.-), encoded by Francci3_1806.
- CoA + 2,6-Dimethyl-5-methylene-3-oxo-heptanoyl-CoA <-> propionyl-CoA(4-) + 3-Isopropylbut-3-enoyl-CoA in the intracellular. 2,6-Dimethyl-5-methylene-3-oxo-heptanoyl-CoA C-acetyltransferase (EC 2.3.1.-), encoded by Francci3_1054.
- (3S)-3-isopropenyl-6-oxoheptanoate <-> (3S)-3-Isopropenyl-6-oxoheptanoyl-CoA in the intracellular. R06397 (EC 6.2.1.-), encoded by Francci3_1806.
- H2O + Perillyl-CoA <-> 2-Hydroxy-4-isopropenylcyclohexane-1-carboxyl-CoA in the intracellular. 2-hydroxy-4-isopropenylcyclohexane-1-carboxyl-CoA hydro-lyase (EC 4.2.1.-), encoded by Francci3_2456.
- H2O + ADP + phosphate + (3R)-3-Isopropenyl-6-oxoheptanoyl-CoA <-> CoA + ATP + (3R)-3-isopropenyl-6-oxoheptanoate in the intracellular. (3R)-3-isopropenyl-6-oxoheptanoate:CoA ligase (ADP-forming) (EC 6.2.1.-), encoded by Francci3_1806.
- diphosphate(3-) + AMP + H2O + (3R)-3-Isopropenyl-6-oxoheptanoyl-CoA <-> CoA + ATP + (3R)-3-isopropenyl-6-oxoheptanoate in the intracellular. (3R)-3-isopropenyl-6-oxoheptanoate:CoA ligase (AMP-forming) (EC 6.2.1.-), encoded by Francci3_1806.
- H2O + (4R)-limonene 1beta,2beta-epoxide <-> (1S,2S,4R)-limonene-1,2-diol in the intracellular. limonene-1,2-epoxide hydrolase (EC 3.3.2.8), no gene assigned.
- H(+) + (3S)-3-isopropenyl-6-oxoheptanoate <-> (4S)-7-hydroxy-4-isoprenyl-7-methyl-2-oxo-oxepanone in the intracellular. R09391 (EC 1.14.13.105), no gene assigned.

Genes: Francci3_1397, Francci3_1599, Francci3_1604, Francci3_1608, Francci3_1769, Francci3_1860, Francci3_1930, Francci3_2664, Francci3_2784, Francci3_2872, Francci3_2944, Francci3_1806, Francci3_1329, Francci3_1054, Francci3_2456, MetaCyc_GI1F_3471_MONOMER

Subsystem: Limonene and pinene degradation